# Cardiolipin Biosynthesis CL(a-13:0/a-17:0/i-24:0/18:2(9Z,11Z)) (SMP0044593, PW045497)

Organism: Homo sapiens
Category: Disease

## Summary
Cardiolipin (CL) is an important component of the inner mitochondrial membrane where it constitutes about 20% of the total lipid composition. It is essential for the optimal function of numerous enzymes that are involved in mitochondrial energy metabolism. (Wikipedia) Cardiolipin biosynthesis occurs mainly in the mitochondria, but there also exists an alternative synthesis route for CDP-diacylglycerol that takes place in the endoplasmic reticulum. This second route may supplement this pathway. All membrane-localized enzymes are coloured dark green in the image. First, dihydroxyacetone phosphate (or glycerone phosphate) from glycolysis is used by the cytosolic enzyme glycerol-3-phosphate dehydrogenase [NAD(+)] to synthesize sn-glycerol 3-phosphate. Second, the mitochondrial outer membrane enzyme glycerol-3-phosphate acyltransferase esterifies an acyl-group to the sn-1 position of sn-glycerol 3-phosphate to form 1-acyl-sn-glycerol 3-phosphate (lysophosphatidic acid or LPA). Third, the enzyme 1-acyl-sn-glycerol-3-phosphate acyltransferase converts LPA into phosphatidic acid (PA or 1,2-diacyl-sn-glycerol 3-phosphate) by esterifying an acyl-group to the sn-2 position of the glycerol backbone. PA is then transferred to the inner mitochondrial membrane to continue cardiolipin synthesis. Fourth, magnesium-dependent phosphatidate cytidylyltransferase catalyzes the conversion of PA into CDP-diacylglycerol. Fifth, CDP-diacylglycerol--glycerol-3-phosphate 3-phosphatidyltransferase synthesizes phosphatidylglycerophosphate (PGP). Sixth, phosphatidylglycerophosphatase and protein-tyrosine phosphatase dephosphorylates PGP to form phosphatidylglycerol (PG). Last, cardiolipin synthase catalyzes the synthesis of cardiolipin by transferring a phosphatidyl group from a second CDP-diacylglycerol to PG. It requires a divalent metal cation cofactor. Newly synthesized cardiolipins undergo remodeling, a process carried out by the enzyme tafazzin. A mutated tafazzin gene disrupts this post-synthetic remodeling and causes Barth syndrome (BTHS), an X-linked human disease (PMID: 16973164). BTHS patients seem to lack acyl specificity and consequently, many potential cardiolipin species can exist (PMID: 16226238).

## Proteins
Phosphatidate cytidylyltransferase 2 (CDS2, O95674); Cardiolipin synthase (CRLS1, Q9UJA2); CDP-diacylglycerol--glycerol-3-phosphate 3-phosphatidyltransferase, mitochondrial (PGS1, Q32NB8); Glycerol-3-phosphate acyltransferase 1, mitochondrial (GPAM, Q9HCL2); Glycerol-3-phosphate dehydrogenase [NAD(+)], cytoplasmic (GPD1, P21695); Phosphatidylglycerophosphatase and protein-tyrosine phosphatase 1 (PTPMT1, Q8WUK0); 1-acyl-sn-glycerol-3-phosphate acyltransferase epsilon (AGPAT5, Q9NUQ2)

## Metabolites
Anteisoheptadecanoyl-CoA; Anteisotridecanoyl-CoA; CDP-DG(a-13:0/a-17:0); CDP-DG(i-24:0/18:2(9Z,11Z)); CL(a-13:0/a-17:0/i-24:0/18:2(9Z,11Z)); Coenzyme A; Cytidine monophosphate; Cytidine triphosphate; Dihydroxyacetone phosphate; Glycerol 3-phosphate; Hydrogen Ion; LPA(a-13:0/0:0); NAD; NADH; PA(a-13:0/a-17:0); PG(a-13:0/a-17:0); PGP(a-13:0/a-17:0); Phosphate; Pyrophosphate; Water

## Reactions
1. NADH + Dihydroxyacetone phosphate + Hydrogen Ion => NAD + Glycerol 3-phosphate; catalyst: Glycerol-3-phosphate dehydrogenase [NAD(+)], cytoplasmic (GPD1)
2. Anteisotridecanoyl-CoA + Glycerol 3-phosphate => Coenzyme A + LPA(a-13:0/0:0); catalyst: Glycerol-3-phosphate acyltransferase 1, mitochondrial (GPAM)
3. Anteisoheptadecanoyl-CoA + LPA(a-13:0/0:0) => Coenzyme A + PA(a-13:0/a-17:0); catalyst: 1-acyl-sn-glycerol-3-phosphate acyltransferase epsilon (AGPAT5)
4. Cytidine triphosphate + PA(a-13:0/a-17:0) => CDP-DG(a-13:0/a-17:0) + Pyrophosphate; catalyst: Phosphatidate cytidylyltransferase 2 (CDS2); EC 2.7.7.41
5. CDP-DG(a-13:0/a-17:0) + Glycerol 3-phosphate => Cytidine monophosphate + PGP(a-13:0/a-17:0); catalyst: CDP-diacylglycerol--glycerol-3-phosphate 3-phosphatidyltransferase, mitochondrial (PGS1); EC 2.7.8.5
6. Water + PGP(a-13:0/a-17:0) => PG(a-13:0/a-17:0) + Phosphate; catalyst: Phosphatidylglycerophosphatase and protein-tyrosine phosphatase 1 (PTPMT1)
7. CDP-DG(i-24:0/18:2(9Z,11Z)) + PG(a-13:0/a-17:0) => Cytidine monophosphate + CL(a-13:0/a-17:0/i-24:0/18:2(9Z,11Z)); catalyst: Cardiolipin synthase (CRLS1)

## Linked pathways
Glycolysis via Dihydroxyacetone phosphate

## References
PMID 16678169, PMID 21173190, PMID 22409430, PMID 18238778, PMID 16460752, PMID 24549054, PMID 7772607, PMID 14702039, PMID 17974005